One subsystem of AGORA2 Salmonella enterica subsp enterica serovar Enteritidis str CDC 2010K 0968, a genome-scale metabolic model of Salmonella enterica subsp enterica serovar Enteritidis str CDC 2010K 0968, version 2.01: 24 reactions and 33 genes.

1. aldehyde dehydrogenase (aminoacetaldehyde, nad[c]), EC 1.2.1.3
   Aminoacetaldehyde + H2O + NAD+ <=> Glycine + 2 H+ + NADH  (cytosol)
   Genes: SEEE0968_RS05195
   MetaNetX MNXR27865

2. 2-Oxogluterate synthase, EC 1.2.4.2, 1.8.1.4, 2.3.1.61
   CO2 + NADH + Succinyl-CoA => 2-Oxoglutarate + CoA + NAD+  (cytosol)
   Genes: SEEE0968_RS17080 or SEEE0968_RS17075
   MetaNetX MNXR595

3. alcohol dehydrogenase (glycerol), EC 1.1.1.1
   D-Glyceraldehyde + H+ + NADH <=> Glycerol + NAD+  (cytosol)
   Genes: SEEE0968_RS13945 or SEEE0968_RS21240 or SEEE0968_RS12890
   MetaNetX MNXR68334

4. Lactaldehyde Dehydrogenase, EC 1.2.1.22
   H2O + (S)-lactaldehyde + NAD+ => 2 H+ + L-lactate + NADH  (cytosol)
   Genes: SEEE0968_RS02435 or SEEE0968_RS00685
   Rhea 14280; KEGG R01446; MetaNetX MNXR101018

5. L-Lactate dehydrogenase, irreversible
   2 Ferricytochrome c + L-lactate => 2 Ferrocytochrome C + 2 H+ + Pyruvate  (cytosol)
   Genes: SEEE0968_RS02365

6. D-Lactate Dehydrogenase, EC 1.1.1.28
   D-lactate + NAD+ <=> H+ + NADH + Pyruvate  (cytosol)
   Genes: SEEE0968_RS09625 or SEEE0968_RS13315
   Rhea 16372; KEGG R00704; MetaNetX MNXR101037

7. pyruvate formate lyase, EC 2.3.1.54
   CoA + Pyruvate => Acetyl-CoA + Formate  (cytosol)
   Genes: (SEEE0968_RS16065 or SEEE0968_RS16535 or SEEE0968_RS00320 or SEEE0968_RS04625) or (SEEE0968_RS16530 or SEEE0968_RS16080 or SEEE0968_RS00315)
   MetaNetX MNXR4175

8. acetaldehyde dehydrogenase (acetylating), EC 1.2.1.10
   Acetaldehyde + CoA + NAD+ <=> Acetyl-CoA + H+ + NADH  (cytosol)
   Genes: SEEE0968_RS08160 or SEEE0968_RS13945
   MetaNetX MNXR353

9. Acetyl-CoA:carbon-dioxide ligase (ADP-forming), EC 6.4.1.2
   Acetyl-CoA + Carboxybiotin-carboxyl-carrier protein => Holocarboxylase (biotin covalent bound to Lys residue of apoC) + Malonyl-CoA  (cytosol)
   Genes: SEEE0968_RS19415 and SEEE0968_RS08675
   MetaNetX MNXR48676

10. Pyruvate-flavodoxin oxidoreductase (EC 1.2.7.-), EC 1.2.7.1
   Acetyl-CoA + CO2 + Reduced ferredoxin <=> CoA + Oxidized ferredoxin + H+ + Pyruvate  (cytosol)
   Genes: SEEE0968_RS13335
   MetaNetX MNXR84837

11. pyruvate oxidase, EC 1.2.2.2
   H2O + Pyruvate + Ubiquinone-8 => Acetate + CO2 + Ubiquinol-8  (cytosol)
   Genes: SEEE0968_RS16255
   MetaNetX MNXR55841

12. acetate kinase, EC 2.7.2.1
   Acetate + ATP <=> Acetyl phosphate + ADP  (cytosol)
   Genes: SEEE0968_RS04620 or SEEE0968_RS08825
   MetaNetX MNXR390

13. acylphosphatase (2), EC 3.6.1.7
   Acetyl phosphate + H2O => Acetate + H+ + phosphate  (cytosol)
   Genes: SEEE0968_RS15715
   MetaNetX MNXR461

14. phosphotransacetylase, EC 2.3.1.8
   Acetyl-CoA + phosphate <=> Acetyl phosphate + CoA  (cytosol)
   Genes: SEEE0968_RS08820
   MetaNetX MNXR4502

15. pyruvate decarboxylase, EC 4.1.1.1
   H+ + Pyruvate => Acetaldehyde + CO2  (cytosol)
   Genes: SEEE0968_RS08455
   MetaNetX MNXR4550

16. L-Lactate dehydrogenase (ubiquinone), EC 1.1.2.3
   L-lactate + Ubiquinone-8 => Pyruvate + Ubiquinol-8  (cytosol)
   Genes: SEEE0968_RS02365
   MetaNetX MNXR55668

17. L-Lactate dehydrogenase (menaquinone), EC 1.1.2.3
   L-lactate + Menaquinone 8 => Menaquinol 8 + Pyruvate  (cytosol)
   Genes: SEEE0968_RS02365
   MetaNetX MNXR69304

18. Malic Enzyme (NADP), EC 1.1.1.40
   L-malate + NADP+ => CO2 + NADPH + Pyruvate  (cytosol)
   Genes: SEEE0968_RS08120
   Rhea 18256; KEGG R00216; MetaNetX MNXR101443

19. Methylglyoxal Synthase, EC 4.2.3.3
   Dihydroxyacetone phosphate => methylglyoxal + phosphate  (cytosol)
   Genes: SEEE0968_RS15750
   Rhea 17940; KEGG R01016; MetaNetX MNXR101551

20. Lactoylglutathione Lyase, EC 4.4.1.5
   Reduced glutathione + methylglyoxal => (R)-S-lactoylglutathionate(1-)  (cytosol)
   Genes: SEEE0968_RS12240
   Rhea 19072; KEGG R02530; MetaNetX MNXR100355

21. Hydroxyacylglutathione Hydrolase, EC 3.1.2.6
   H2O + (R)-S-lactoylglutathionate(1-) => Reduced glutathione + H+ + D-lactate  (cytosol)
   Genes: SEEE0968_RS19270
   Rhea 25248; KEGG R01736; MetaNetX MNXR100353

22. D-Lactate dehydrogenase irreversible, EC 1.1.2.4, 1.1.2.5
   2 Ferricytochrome c + D-lactate => 2 Ferrocytochrome C + 2 H+ + Pyruvate  (cytosol)
   Genes: SEEE0968_RS09625 or SEEE0968_RS13315
   MetaNetX MNXR68632

23. D-lactate dehydrogenase, EC 1.1.2.4
   D-lactate + Ubiquinone-8 => Pyruvate + Ubiquinol-8  (cytosol)
   Genes: SEEE0968_RS13315 or SEEE0968_RS09625
   MetaNetX MNXR69308

24. phosphoenolpyruvate carboxylase, reversible, EC 4.1.1.31
   H+ + Oxaloacetate + phosphate <=> CO2 + H2O + Phosphoenolpyruvate  (cytosol)
   Genes: SEEE0968_RS00295
   MetaNetX MNXR4381

Subsystem: Pyruvate metabolism